1118054.3 (emmamglass/ProbioticsAndWomensHealth): Butanoate metabolism
Organism: Brevibacillus massiliensis
11 reactions and 11 genes.
The model file names no subsystems; reactions are grouped by the subsystem or pathway that their identifiers have in BiGG, VMH, KEGG or MetaCyc, so a group may be only a fragment of its pathway.
Gene identifiers with a prefix, such as oih:OB2815, appear to be sequence matches in KEGG and can belong to other species.

- BDOH + NAD <-> NADH + ACTN + H+ in the cytosol. (R,R)-Butane-2,3-diol:NAD+ oxidoreductase (EC 1.1.1.4), encoded by oih:OB2815.
- ACTN + NAD <-> DTYL + NADH + H+ in the cytosol. Acetoin:NAD+ oxidoreductase (EC 1.1.1.-, 1.1.1.304, 1.1.1.5), encoded by ttr:Tter_1447.
- (-)-acetoin + NAD <-> DTYL + NADH + H+ in the cytosol. (R)-Acetoin:NAD+ oxidoreductase (EC 1.1.1.303), encoded by oih:OB2815.
- (S,S)-2,3-Butanediol + NAD <-> NADH + H+ + ACTN in the cytosol. (S,S)-Butane-2,3-diol:NAD+ oxidoreductase (EC 1.1.1.76), encoded by ttr:Tter_1447.
- D-Malate + NAD <-> NADH + CO2 + Pyruvate in the cytosol. (R)-Malate:NAD+ oxidoreductase (decarboxylating) (EC 1.1.1.83), encoded by keb:GXN75_04315 or bfm:BP422_23820.
- Butanal + NAD + CoA <-> NADH + H+ + Butyryl-CoA in the cytosol. butanal dehydrogenase (EC 1.2.1.10, 1.2.1.57, 1.2.1.87), encoded by ptb:DER53_07465.
- Acetate + Butyryl-CoA <-> Butyrate + Acetyl-CoA in the cytosol. Butanoyl-CoA:acetate CoA-transferase (EC 2.8.3.8), encoded by bbe:BBR47_20950 or bagr:BA6348_18625.
- Phosphate + Butyryl-CoA <-> Butanoylphosphate + CoA in the cytosol. Butanoyl-Coa:Phosphate Butanoyltransferase (EC 2.3.1.19), encoded by cni:Calni_0776.
- NADH + H+ + Butanal <-> n-Butanol + NAD in the cytosol. rxn02527 (EC 1.1.1.-), encoded by salq:SYNTR_1647.
- NADPH + H+ + Butanal <-> NADP + n-Butanol in the cytosol. ENZRXN-201-RXN (EC 1.1.1.-), encoded by salq:SYNTR_1647.
- Maleate <-> Fumarate in the cytosol. Maleate cis-trans-isomerase (EC 5.2.1.1), encoded by phs:C2L64_08100 or bts:Btus_2321.